D-Amino acid metabolism - Streptomyces sp. F41
KEGG pathway stfi00470
Organism: Streptomyces sp. F41 (Prokaryotes > Bacteria > Actinomycetota > Streptomyces)
Derived from the reference map by orthology, which does not show that the pathway is active here.
Only part of this genome's gene assignments is listed here.
Class: Metabolism > Metabolism of other amino acids

Reactions
D-Glutamine => D-Glutamate. D-Glutamine + H2O <=> D-Glutamate + Ammonia (R01579, EC 3.5.1.2). Catalysed by phosphoribosylformylglycinamidine synthase subunit PurQ / glutaminase: purQ (WID27_17810).
LL-2,6-Diaminoheptanedioate <=> meso-2,6-Diaminoheptanedioate (R02735, EC 5.1.1.7). Catalysed by diaminopimelate epimerase: dapF (WID27_09065).
